The Consensus Genome-Scale Metabolic Model of Yeast (SysBioChalmers/overflow): Lysine metabolism
Organism: Saccharomyces cerevisiae S288C
26 reactions and 14 genes.

1. 2-aminoadipate transaminase, EC 2.6.1.39, 2.6.1.57, 2.6.1.7
   4.59451 prot_P10356 + 2-oxoadipic acid + L-glutamate → 2-oxoglutarate + L-2-aminoadipate  (cytoplasm)
   Genes: YER152C
   Evidence: PMID 10714900, 19342587

2. 2-aminoadipate transaminase (reversible), EC 2.6.1.39, 2.6.1.57, 2.6.1.7
   3.69609 prot_P10356 + 2-oxoglutarate + L-2-aminoadipate → 2-oxoadipic acid + L-glutamate  (cytoplasm)
   Genes: YER152C
   Evidence: PMID 10714900, 19342587

3. 2-aminoadipate transaminase, EC 2.6.1.39, 2.6.1.57, 2.6.1.7
   0.0130042 prot_P53090 + 2-oxoadipic acid + L-glutamate → 2-oxoglutarate + L-2-aminoadipate  (cytoplasm)
   Genes: ARO8 [YGL202W]
   Evidence: PMID 10714900, 19342587

4. 2-aminoadipate transaminase (reversible), EC 2.6.1.39, 2.6.1.57, 2.6.1.7
   0.0561331 prot_P53090 + 2-oxoglutarate + L-2-aminoadipate → 2-oxoadipic acid + L-glutamate  (cytoplasm)
   Genes: ARO8 [YGL202W]
   Evidence: PMID 10714900, 19342587

5. 2-aminoadipate transaminase, EC 2.6.1.39, 2.6.1.57, 2.6.1.7
   0.00903355 prot_P47039 + 2-oxoadipic acid + L-glutamate → 2-oxoglutarate + L-2-aminoadipate  (cytoplasm)
   Genes: BNA3 [YJL060W]
   Evidence: PMID 10714900, 19342587

6. 2-aminoadipate transaminase (reversible), EC 2.6.1.39, 2.6.1.57, 2.6.1.7
   1.81378 prot_P47039 + 2-oxoglutarate + L-2-aminoadipate → 2-oxoadipic acid + L-glutamate  (cytoplasm)
   Genes: BNA3 [YJL060W]
   Evidence: PMID 10714900, 19342587

7. saccharopine dehydrogenase (NADP, L-glutamate forming), EC 1.5.1.10
   0.0414569 prot_P38999 + H+ + L-allysine + L-glutamate + NADPH → H2O + L-saccharopine + NADP(+)  (cytoplasm)
   Genes: LYS9 [YNR050C]
   Evidence: PMID 3123231

8. saccharopine dehydrogenase (NAD, L-lysine forming), EC 1.5.1.7
   0.612663 prot_P38998 + H2O + L-saccharopine + NAD → 2-oxoglutarate + H+ + L-lysine + NADH  (cytoplasm)
   Genes: LYS1 [YIR034C]
   Evidence: PMID 3928261

9. L-aminoadipate-semialdehyde dehydrogenase (NADPH), EC 1.2.1.31, 1.2.1.95, 2.7.8.7
   1.03481 prot_P07702 + 0.20439 prot_P50113 + ATP + H+ + L-2-aminoadipate + NADPH → AMP + diphosphate + L-allysine + NADP(+)  (cytoplasm)
   Genes: LYS2 [YBR115C] and LYS5 [YGL154C]
   Evidence: PMID 3928261

10. 2-methylcitrate dehydratase, EC 4.2.1.36
   8.35011 prot_P49367 [cytoplasm] + homocitrate [mitochondrion] → but-1-ene-1,2,4-tricarboxylic acid [mitochondrion] + H2O [mitochondrion]
   Genes: LYS4 [YDR234W]
   Evidence: PMID 5908136
   Note: MetaNetX ID curated (PR #220)

11. 2-methylcitrate dehydratase (reversible), EC 4.2.1.36
   8.35011 prot_P49367 [cytoplasm] + but-1-ene-1,2,4-tricarboxylic acid [mitochondrion] + H2O [mitochondrion] → homocitrate [mitochondrion]
   Genes: LYS4 [YDR234W]
   Evidence: PMID 5908136
   Note: MetaNetX ID curated (PR #220)

12. homoacontinate hydratase, EC 4.2.1.36
   0.0256501 prot_P39533 [cytoplasm] + but-1-ene-1,2,4-tricarboxylic acid [mitochondrion] + H2O [mitochondrion] → homoisocitrate [mitochondrion]
   Genes: ACO2 [YJL200C]
   Evidence: PMID 2507177

13. homoacontinate hydratase (reversible), EC 4.2.1.36
   0.956383 prot_P39533 [cytoplasm] + homoisocitrate [mitochondrion] → but-1-ene-1,2,4-tricarboxylic acid [mitochondrion] + H2O [mitochondrion]
   Genes: ACO2 [YJL200C]
   Evidence: PMID 2507177

14. homoacontinate hydratase, EC 4.2.1.36
   8.35011 prot_P49367 [cytoplasm] + but-1-ene-1,2,4-tricarboxylic acid [mitochondrion] + H2O [mitochondrion] → homoisocitrate [mitochondrion]
   Genes: LYS4 [YDR234W]
   Evidence: PMID 2507177

15. homoacontinate hydratase (reversible), EC 4.2.1.36
   8.35011 prot_P49367 [cytoplasm] + homoisocitrate [mitochondrion] → but-1-ene-1,2,4-tricarboxylic acid [mitochondrion] + H2O [mitochondrion]
   Genes: LYS4 [YDR234W]
   Evidence: PMID 2507177

16. homoisocitrate dehydrogenase, EC 1.1.1.87
   0.654722 prot_P40495 [cytoplasm] + homoisocitrate [mitochondrion] + NAD [mitochondrion] → 2-oxoadipic acid [mitochondrion] + carbon dioxide [mitochondrion] + NADH [mitochondrion]
   Genes: LYS12 [YIL094C]
   Evidence: PMID 10714900
   Note: model.S(606,430) curated (PR #222)

17. Cytochrome c lysine N-methyltransferase 1 (EC 2.1.1.59)
   100279 prot_P38818 + S-adenosyl-L-methionine + [cytochrome c]-L-lysine → H+ + S-adenosyl-L-homocysteine + [cytochrome c]-N6-methyl-L-lysine  (cytoplasm)
   Genes: CTM1 [YHR109W]
   Note: added after new annotation (PR #142)

18. Cytochrome c lysine N-methyltransferase 1 (EC 2.1.1.59) (reversible)
   100279 prot_P38818 + H+ + S-adenosyl-L-homocysteine + [cytochrome c]-N6-methyl-L-lysine → S-adenosyl-L-methionine + [cytochrome c]-L-lysine  (cytoplasm)
   Genes: CTM1 [YHR109W]
   Note: added after new annotation (PR #142)

19. S-Adenosyl-L-methionine:histone-L-lysine N6-methyltransferase, EC 2.1.1.43
   18.2039 prot_P38827 [cytoplasm] + S-adenosyl-L-methionine [nucleus] + L-lysine-[histone] [nucleus] → H+ [nucleus] + S-adenosyl-L-homocysteine [nucleus] + N6-methyl-L-lysine-[histone] [nucleus]
   Genes: SET1 [YHR119W]
   Note: added after new annotation (PR #142)

20. S-Adenosyl-L-methionine:histone-L-lysine N6-methyltransferase (reversible), EC 2.1.1.43
   15.4711 prot_P38827 [cytoplasm] + H+ [nucleus] + S-adenosyl-L-homocysteine [nucleus] + N6-methyl-L-lysine-[histone] [nucleus] → S-adenosyl-L-methionine [nucleus] + L-lysine-[histone] [nucleus]
   Genes: SET1 [YHR119W]
   Note: added after new annotation (PR #142)

21. S-Adenosyl-L-methionine:histone-L-lysine N6-methyltransferase, EC 2.1.1.43
   0.294808 prot_Q04089 [cytoplasm] + S-adenosyl-L-methionine [nucleus] + L-lysine-[histone] [nucleus] → H+ [nucleus] + S-adenosyl-L-homocysteine [nucleus] + N6-methyl-L-lysine-[histone] [nucleus]
   Genes: DOT1 [YDR440W]
   Note: added after new annotation (PR #142)

22. S-Adenosyl-L-methionine:histone-L-lysine N6-methyltransferase (reversible), EC 2.1.1.43
   0.405212 prot_Q04089 [cytoplasm] + H+ [nucleus] + S-adenosyl-L-homocysteine [nucleus] + N6-methyl-L-lysine-[histone] [nucleus] → S-adenosyl-L-methionine [nucleus] + L-lysine-[histone] [nucleus]
   Genes: DOT1 [YDR440W]
   Note: added after new annotation (PR #142)

23. S-Adenosyl-L-methionine:histone-L-lysine N6-methyltransferase, EC 2.1.1.43
   10.2108 prot_P46995 [cytoplasm] + S-adenosyl-L-methionine [nucleus] + L-lysine-[histone] [nucleus] → H+ [nucleus] + S-adenosyl-L-homocysteine [nucleus] + N6-methyl-L-lysine-[histone] [nucleus]
   Genes: SET2 [YJL168C]
   Note: added after new annotation (PR #142)

24. S-Adenosyl-L-methionine:histone-L-lysine N6-methyltransferase (reversible), EC 2.1.1.43
   10.5449 prot_P46995 [cytoplasm] + H+ [nucleus] + S-adenosyl-L-homocysteine [nucleus] + N6-methyl-L-lysine-[histone] [nucleus] → S-adenosyl-L-methionine [nucleus] + L-lysine-[histone] [nucleus]
   Genes: SET2 [YJL168C]
   Note: added after new annotation (PR #142)

25. citrate hydroxymutase, EC 4.2.1.-
   0.185488 prot_P39533 [cytoplasm] + citrate [mitochondrion] → isocitrate [mitochondrion]
   Genes: ACO2 [YJL200C]
   Note: added after new annotation (PR #142)

26. citrate hydroxymutase (reversible), EC 4.2.1.-
   0.609215 prot_P39533 [cytoplasm] + isocitrate [mitochondrion] → citrate [mitochondrion]
   Genes: ACO2 [YJL200C]
   Note: added after new annotation (PR #142)